Vitamin B6 metabolism in an organism or community that the file does not name
Subsystem of S95_minglc_871_04-11-2021 (andreas-wagner-uzh/community-assembly-2022), a genome-scale metabolic model of an organism or community that the file does not name. It holds 3 reactions.
The model file names no subsystems; reactions are grouped by the subsystem or pathway that their identifiers have in BiGG, VMH, KEGG or MetaCyc, so a group may be only a fragment of its pathway.

reaction | equation | compartment | EC | gene rule | PMID
NAD-dependent threonine 4-phosphate dehydrogenase | NAD + 4-(Phosphonooxy)-threonine => NADH + H+ + 2-Amino-3-oxo-4-phosphonooxybutyrate | cytosol | - | - | -
rxn05116 | 2-Amino-3-oxo-4-phosphonooxybutyrate => CO2 + 3-Amino-2-oxopropyl phosphate | cytosol | - | - | -
Pyridoxamine-5'-phosphate:2-oxoglutarate aminotransferase | 2-Oxoglutarate + pyam5p <=> Pyridoxal phosphate + glu-D | cytosol | - | - | -